D-Alanine metabolism in Coxiella burnetii (strain RSA 493 / Nine Mile phase I)
Subsystem of Path2Models BMID000000140303, a genome-scale metabolic model of Coxiella burnetii (strain RSA 493 / Nine Mile phase I). It holds 2 reactions and 4 genes.
The model assigns no subsystems; reactions are grouped by the KEGG pathway of their KEGG reaction, so a group may be only a fragment of its pathway. Arrows are two-way because the pipeline did not curate directions.

- H(+) + D-alanyl-D-alanine + ADP + phosphate ⇌ 2 D-alanine zwitterion + ATP in the intracellular. D-alanine:D-alanine ligase (ADP-forming) (EC 6.3.2.4), encoded by CBU_1338 or MetaCyc_GJ7S_1329_MONOMER.
- D-alanine zwitterion ⇌ L-alanine zwitterion in the intracellular. alanine racemase (EC 5.1.1.1), encoded by alr or MetaCyc_GJ7S_863_MONOMER.